Novobiocin biosynthesis in Zymomonas mobilis subsp. mobilis ATCC 29191
Subsystem of Path2Models BMID000000142373, a genome-scale metabolic model of Zymomonas mobilis subsp. mobilis ATCC 29191. It holds 2 reactions and 5 genes.
The model assigns no subsystems; reactions are grouped by the KEGG pathway of their KEGG reaction, so a group may be only a fragment of its pathway. Arrows are two-way because the pipeline did not curate directions.

reaction | equation | compartment | EC | gene rule | PMID
MNXR32524_i: L-tyrosine:2-oxoglutarate aminotransferase | 2-oxoglutarate + L-tyrosine zwitterion ⇌ 3-(4-hydroxyphenyl)pyruvate + L-glutamate | intracellular | 2.6.1.1, 2.6.1.5, 2.6.1.57, 2.6.1.9 | ZZ6_0904 or ZZ6_0705 or ZZ6_0834 or ZZ6_0364 | -
MNXR4402_i: Prephenate:NAD+ oxidoreductase(decarboxylating) | prephenate + NAD(+) ⇌ NADH(2-) + CO(2) + 3-(4-hydroxyphenyl)pyruvate | intracellular | 1.3.1.12, 1.3.1.43, 1.3.1.52 | ZZ6_0835 | -